# De Novo Triacylglycerol Biosynthesis TG(a-21:0/12:0/22:0) (SMP0037905, PW038809)

Organism: Homo sapiens
Category: Metabolite Pathway / Metabolic

## Steps
1. NADH + Dihydroxyacetone phosphate + Hydrogen Ion => NAD + Glycerol 3-phosphate; catalysed by Glycerol-3-phosphate dehydrogenase [NAD(+)], cytoplasmic (GPD1)
2. Anteisoheneicosanoyl-CoA + Glycerol 3-phosphate => Coenzyme A + LPA(a-21:0/0:0); catalysed by Glycerol-3-phosphate acyltransferase 1, mitochondrial (GPAM)
3. Lauroyl-CoA + LPA(a-21:0/0:0) => Coenzyme A + PA(a-21:0/12:0); catalysed by 1-acyl-sn-glycerol-3-phosphate acyltransferase alpha (AGPAT1)
4. PA(a-21:0/12:0) + Water => DG(a-21:0/12:0/0:0) + Phosphate; catalysed by Phosphatidate phosphatase LPIN1 (LPIN1)
5. DG(a-21:0/12:0/0:0) + Docosanoyl-CoA => Coenzyme A + TG(a-21:0/12:0/22:0); catalysed by Diacylglycerol O-acyltransferase 1 (DGAT1)

## Linked pathways
Glycolysis via Dihydroxyacetone phosphate

## Proteins
Glycerol-3-phosphate acyltransferase 1, mitochondrial (GPAM, Q9HCL2); Glycerol-3-phosphate dehydrogenase [NAD(+)], cytoplasmic (GPD1, P21695); 1-acyl-sn-glycerol-3-phosphate acyltransferase alpha (AGPAT1, Q99943); Diacylglycerol O-acyltransferase 1 (DGAT1, O75907); Phosphatidate phosphatase LPIN1 (LPIN1, Q14693)

## Metabolites
Anteisoheneicosanoyl-CoA; Coenzyme A; DG(a-21:0/12:0/0:0); Dihydroxyacetone phosphate; Docosanoyl-CoA; Glycerol 3-phosphate; Hydrogen Ion; LPA(a-21:0/0:0); Lauroyl-CoA; NAD; NADH; PA(a-21:0/12:0); Phosphate; TG(a-21:0/12:0/22:0); Water

## Description
A triglyceride (TG, triacylglycerol, TAG, or triacylglyceride) is an ester derived from glycerol and three fatty acids. Triglycerides are the main constituents of body fat in humans and other animals, as well as vegetable fat. They are also present in the blood to enable the bidirectional transference of adipose fat and blood glucose from the liver, and are a major component of human skin oils. (Wikipedia) De novo biosynthesis of triglycerides is also known as the phosphatidic acid pathway, and it is mainly associated with the liver and adipose tissue. All membrane-localized enzymes are coloured dark green in the image. First, dihydroxyacetone phosphate (or glycerone phosphate) from glycolysis is used by the cytosolic enzyme glycerol-3-phosphate dehydrogenase [NAD(+)] to synthesize sn-glycerol 3-phosphate. Second, the mitochondrial outer membrane enzyme glycerol-3-phosphate acyltransferase esterifies an acyl-group to the sn-1 position of sn-glycerol 3-phosphate to form 1-acyl-sn-glycerol 3-phosphate (lysophosphatidic acid or LPA). The next three steps are localized to the endoplasmic reticulum membrane. The enzyme 1-acyl-sn-glycerol-3-phosphate acyltransferase converts LPA into phosphatidic acid (1,2-diacyl-sn-glycerol 3-phosphate) by esterifying an acyl-group to the sn-2 position of the glycerol backbone. Next, magnesium-dependent phosphatidate phosphatase catalyzes the conversion of phosphatidic acid into diacylglycerol. Last, the enzyme diacylglycerol O-acyltransferase synthesizes triacylglycerol from diacylglycerol and a fatty acyl-CoA.

## References
PMID 18238778, PMID 21873652, PMID 16214399, PMID 8944226, PMID 24549054, PMID 7772607, PMID 14702039, PMID 17974005